Pathway: Acarbose and validamycin biosynthesis - Campylobacter jejuni subsp. jejuni MTVDSCj20
KEGG pathway cjv00525
Organism: Campylobacter jejuni subsp. jejuni MTVDSCj20 (Prokaryotes > Bacteria > Campylobacterota > Campylobacter)
The steps and any description are KEGG's general ones. This genome's genes are matched to them by orthology.
Class: Metabolism > Biosynthesis of other secondary metabolites

## Reactions
D-Glucose 1-phosphate => dTDP-glucose. dTTP + D-Glucose 1-phosphate <=> Diphosphate + dTDP-glucose (R02328, EC 2.7.7.24). Catalysed by glucose-1-phosphate thymidylyltransferase: MTVDSCj20_1139.
dTDP-glucose => dTDP-4-oxo-6-deoxy-D-glucose. dTDP-glucose <=> dTDP-4-oxo-6-deoxy-D-glucose + H2O (R06513, EC 4.2.1.46). Catalysed by dTDP-glucose 4,6-dehydratase: MTVDSCj20_1140.
